A KEGG organism pathway
Organism: Streptococcus pneumoniae ATCC 700669 (serotype 23F ST81 lineage) (Prokaryotes > Bacteria > Bacilli > Streptococcus) (part 2 of 4)
Derived from the reference map by orthology, which does not show that the pathway is active here.

Reaction sequence 18
- Alternative to steps 3-4: Acetyl-CoA + Malonyl-[acyl-carrier protein] <=> Acetoacetyl-[acp]. Acetyl-CoA + Malonyl-[acyl-carrier protein] <=> Acetoacetyl-[acp] + CoA + CO2 (R10707, EC 2.3.1.180). Catalysed by 3-oxoacyl-[acyl-carrier-protein] synthase III: fabH (SPN23F03920).

Reaction sequence 19
(1) D-Glucose 1-phosphate <=> dTDP-glucose. dTTP + D-Glucose 1-phosphate <=> Diphosphate + dTDP-glucose (R02328, EC 2.7.7.24). Catalysed by glucose-1-phosphate thymidylyltransferase: rmlA (SPN23F03330).
(2) dTDP-glucose <=> dTDP-4-oxo-6-deoxy-D-glucose. dTDP-glucose <=> dTDP-4-oxo-6-deoxy-D-glucose + H2O (R06513, EC 4.2.1.46). Catalysed by dTDP-glucose 4,6-dehydratase: rmlB (SPN23F03350).
(3) dTDP-4-oxo-6-deoxy-D-glucose <=> dTDP-4-dehydro-beta-L-rhamnose (R06514, EC 5.1.3.13). Catalysed by dTDP-4-dehydrorhamnose 3,5-epimerase: rmlC (SPN23F03340).
(4) dTDP-4-dehydro-beta-L-rhamnose <=> dTDP-L-rhamnose. dTDP-L-rhamnose + NADP+ <=> dTDP-4-dehydro-beta-L-rhamnose + NADPH + H+ (R02777, EC 1.1.1.133). Catalysed by dTDP-4-dehydrorhamnose reductase: rmlD (SPN23F03360).

Reaction sequence 20 (genes listed for only part of it)
(1) D-Glucose 1-phosphate <=> UDP-glucose. UTP + D-Glucose 1-phosphate <=> Diphosphate + UDP-glucose (R00289, EC 2.7.7.9). Catalysed by UTP--glucose-1-phosphate uridylyltransferase: hasC (SPN23F21170).
(2) UDP-glucose <=> Amylose. Reaction R00292. No gene is listed for this step.
(3) From the substrate of step 1: D-Glucose 1-phosphate <=> ADP-glucose. ATP + D-Glucose 1-phosphate <=> Diphosphate + ADP-glucose (R00948, EC 2.7.7.27). Catalysed by glucose-1-phosphate adenylyltransferase: glgC (SPN23F10420), SPN23F10430.
(4) ADP-glucose <=> Amylose. ADP-glucose + Amylose <=> ADP + Amylose (R02421, EC 2.4.1.21). Catalysed by starch synthase: glgA (SPN23F10440).
(5) Amylose <=> Starch (R02110, EC 2.4.1.18). Catalysed by 1,4-alpha-glucan branching enzyme: glgB (SPN23F10410).

Reaction sequence 21
(1) 5-(2-Hydroxyethyl)-4-methylthiazole <=> 4-Methyl-5-(2-phosphooxyethyl)thiazole. ATP + 5-(2-Hydroxyethyl)-4-methylthiazole <=> ADP + 4-Methyl-5-(2-phosphooxyethyl)thiazole (R04448, EC 2.7.1.50). Catalysed by hydroxyethylthiazole kinase: thiM (SPN23F06420), SPN23F06490.
(2) New starting compound: 4-Amino-5-hydroxymethyl-2-methylpyrimidine <=> 4-Amino-2-methyl-5-(phosphooxymethyl)pyrimidine. ATP + 4-Amino-5-hydroxymethyl-2-methylpyrimidine <=> ADP + 4-Amino-2-methyl-5-(phosphooxymethyl)pyrimidine (R03471, EC 2.7.1.49). Catalysed by hydroxymethylpyrimidine/phosphomethylpyrimidine kinase: thiD (SPN23F06510).
(3) 4-Amino-2-methyl-5-(phosphooxymethyl)pyrimidine <=> 4-Amino-5-hydroxymethyl-2-methylpyrimidine diphosphate. ATP + 4-Amino-2-methyl-5-(phosphooxymethyl)pyrimidine <=> ADP + 4-Amino-5-hydroxymethyl-2-methylpyrimidine diphosphate (R04509, EC 2.7.4.7). Catalysed by hydroxymethylpyrimidine/phosphomethylpyrimidine kinase: thiD.
(4) 4-Amino-5-hydroxymethyl-2-methylpyrimidine diphosphate + 4-Methyl-5-(2-phosphooxyethyl)thiazole <=> Thiamin monophosphate. 4-Amino-5-hydroxymethyl-2-methylpyrimidine diphosphate + 4-Methyl-5-(2-phosphooxyethyl)thiazole <=> Diphosphate + Thiamin monophosphate (R03223, EC 2.5.1.3). Catalysed by thiamine-phosphate pyrophosphorylase: thiE (SPN23F06430), thiE (SPN23F06500).

Reaction sequence 22
(1) Dimethylallyl diphosphate + Isopentenyl diphosphate <=> Geranyl diphosphate. Dimethylallyl diphosphate + Isopentenyl diphosphate <=> Diphosphate + Geranyl diphosphate (R01658, EC 2.5.1.1). Catalysed by geranylgeranyl diphosphate synthase, type II: fps (SPN23F11050).
(2) Geranyl diphosphate + Isopentenyl diphosphate <=> trans,trans-Farnesyl diphosphate. Geranyl diphosphate + Isopentenyl diphosphate <=> Diphosphate + trans,trans-Farnesyl diphosphate (R02003, EC 2.5.1.10). Catalysed by geranylgeranyl diphosphate synthase, type II: fps.
(3) trans,trans-Farnesyl diphosphate + Isopentenyl diphosphate <=> Geranylgeranyl diphosphate. trans,trans-Farnesyl diphosphate + Isopentenyl diphosphate <=> Diphosphate + Geranylgeranyl diphosphate (R02061, EC 2.5.1.29). Catalysed by geranylgeranyl diphosphate synthase, type II: fps.

Reaction sequence 23
(1) L-Glutamate <=> L-Glutamyl 5-phosphate. ATP + L-Glutamate <=> ADP + L-Glutamyl 5-phosphate (R00239, EC 2.7.2.11). Catalysed by glutamate 5-kinase: proB (SPN23F08540).
(2) L-Glutamyl 5-phosphate <=> L-Glutamate 5-semialdehyde. L-Glutamate 5-semialdehyde + Orthophosphate + NADP+ <=> L-Glutamyl 5-phosphate + NADPH + H+ (R03313, EC 1.2.1.41). Catalysed by glutamate-5-semialdehyde dehydrogenase: proA (SPN23F08550).
(3) L-Glutamate 5-semialdehyde <=> (S)-1-Pyrroline-5-carboxylate. L-Glutamate 5-semialdehyde <=> (S)-1-Pyrroline-5-carboxylate + H2O (R03314). Non-enzymatic.
(4) (S)-1-Pyrroline-5-carboxylate <=> L-Proline. L-Proline + NADP+ <=> (S)-1-Pyrroline-5-carboxylate + NADPH + H+ (R01251, EC 1.5.1.2). Catalysed by pyrroline-5-carboxylate reductase: proC (SPN23F08560).

Reaction sequence 24
(1) L-Serine <=> O-Acetyl-L-serine. L-Serine + Acetyl-CoA <=> O-Acetyl-L-serine + CoA (R00586, EC 2.3.1.30). Catalysed by serine O-acetyltransferase: cysE (SPN23F05320).
(2) O-Acetyl-L-serine + Hydrogen sulfide <=> L-Cysteine. O-Acetyl-L-serine + Hydrogen sulfide <=> L-Cysteine + Acetate (R00897, EC 2.5.1.47). Catalysed by cysteine synthase: cysM (SPN23F22430).

Reaction sequence 25
(1) Acetyl-CoA <=> Acetyl phosphate. Acetyl-CoA + Orthophosphate <=> CoA + Acetyl phosphate (R00230, EC 2.3.1.8). Catalysed by phosphate acetyltransferase: pta (SPN23F10200).
(2) Acetyl phosphate <=> Acetate. ATP + Acetate <=> ADP + Acetyl phosphate (R00315, EC 2.7.2.1). Catalysed by acetate kinase: ackA (SPN23F20660).

Reaction sequence 26
(1) Starch <=> D-Glucose 1-phosphate. Starch + Orthophosphate <=> Amylose + D-Glucose 1-phosphate (R02111, EC 2.4.1.1). Catalysed by glycogen phosphorylase: glgP (SPN23F21310); 4-alpha-glucanotransferase: malQ (SPN23F21320); pullulanase: SPN23F10390.
(2) D-Glucose 1-phosphate <=> D-Glucose 6-phosphate (R08639, EC 5.4.2.2). Catalysed by phosphoglucomutase: pgmA (SPN23F14630).

Reaction sequence 27
(1) UDP-N-acetyl-alpha-D-glucosamine <=> UDP-2-acetamido-4-dehydro-2,6-dideoxyglucose. UDP-N-acetyl-alpha-D-glucosamine <=> UDP-2-acetamido-4-dehydro-2,6-dideoxyglucose + H2O (R10266, EC 4.2.1.135). Catalysed by UDP-N-acetylglucosamine 4,6-dehydratase: SPN23F01140.
(2) UDP-2-acetamido-4-dehydro-2,6-dideoxyglucose <=> UDP-2-acetamido-4-amino-2,4,6-trideoxy-D-galactose. UDP-2-acetamido-4-dehydro-2,6-dideoxyglucose + L-Glutamate <=> UDP-2-acetamido-4-amino-2,4,6-trideoxy-D-galactose + 2-Oxoglutarate (R13442, EC 2.6.1.-). Catalysed by UDP-4-amino-4,6-dideoxy-N-acetyl-beta-L-altrosamine / UDP-2-acetamido-4-dehydro-2,6-dideoxyglucose transaminase: SPN23F18530.

Reaction sequence 28 (genes listed for only part of it)
(1) GTP <=> Formamidopyrimidine nucleoside triphosphate. GTP + H2O <=> Formamidopyrimidine nucleoside triphosphate (R00428, EC 3.5.4.16). Catalysed by GTP cyclohydrolase IA: folE (SPN23F02800).
(2) Formamidopyrimidine nucleoside triphosphate <=> 2,5-Diaminopyrimidine nucleoside triphosphate. Formamidopyrimidine nucleoside triphosphate + H2O <=> 2,5-Diaminopyrimidine nucleoside triphosphate + Formate (R05046, EC 3.5.4.16). Catalysed by GTP cyclohydrolase IA: folE.
(3) 2,5-Diaminopyrimidine nucleoside triphosphate <=> 2,5-Diamino-6-(5'-triphosphoryl-3',4'-trihydroxy-2'-oxopentyl)-amino-4-oxopyrimidine (R05048, EC 3.5.4.16). Catalysed by GTP cyclohydrolase IA: folE.
(4) 2,5-Diamino-6-(5'-triphosphoryl-3',4'-trihydroxy-2'-oxopentyl)-amino-4-oxopyrimidine <=> 7,8-Dihydroneopterin 3'-triphosphate. 7,8-Dihydroneopterin 3'-triphosphate + H2O <=> 2,5-Diamino-6-(5'-triphosphoryl-3',4'-trihydroxy-2'-oxopentyl)-amino-4-oxopyrimidine (R04639, EC 3.5.4.16). Catalysed by GTP cyclohydrolase IA: folE.
(5) 7,8-Dihydroneopterin 3'-triphosphate <=> Dihydroneopterin phosphate. Reaction R04638. No gene is listed for this step.
(6) Dihydroneopterin phosphate <=> 7,8-Dihydroneopterin. Reaction R04621. No gene is listed for this step.
(7) 7,8-Dihydroneopterin <=> 6-(Hydroxymethyl)-7,8-dihydropterin. 7,8-Dihydroneopterin <=> Glycolaldehyde + 6-(Hydroxymethyl)-7,8-dihydropterin (R03504, EC 4.1.2.25). Catalysed by dihydroneopterin aldolase / 2-amino-4-hydroxy-6-hydroxymethyldihydropteridine diphosphokinase: SPN23F02810.
(8) 6-(Hydroxymethyl)-7,8-dihydropterin <=> 6-Hydroxymethyl-7,8-dihydropterin diphosphate. ATP + 6-(Hydroxymethyl)-7,8-dihydropterin <=> AMP + 6-Hydroxymethyl-7,8-dihydropterin diphosphate (R03503, EC 2.7.6.3). Catalysed by dihydroneopterin aldolase / 2-amino-4-hydroxy-6-hydroxymethyldihydropteridine diphosphokinase: SPN23F02810.
(9) From the product of step 7: 6-(Hydroxymethyl)-7,8-dihydropterin <=> Dihydropteroate. 6-(Hydroxymethyl)-7,8-dihydropterin + 4-Aminobenzoate <=> Dihydropteroate + H2O (R03066, EC 2.5.1.15). Catalysed by dihydropteroate synthase: folP (SPN23F02780).
(10) From the product of step 8: 6-Hydroxymethyl-7,8-dihydropterin diphosphate <=> Dihydropteroate. 6-Hydroxymethyl-7,8-dihydropterin diphosphate + 4-Aminobenzoate <=> Diphosphate + Dihydropteroate (R03067, EC 2.5.1.15). Catalysed by dihydropteroate synthase: folP.
(11) Dihydropteroate <=> Dihydrofolate. ATP + Dihydropteroate + L-Glutamate <=> ADP + Orthophosphate + Dihydrofolate (R02237, EC 6.3.2.12, 6.3.2.17). Catalysed by dihydrofolate synthase / folylpolyglutamate synthase: SPN23F01890, folC (SPN23F02790).
(12) Dihydrofolate <=> Tetrahydrofolate. Tetrahydrofolate + NAD+ <=> Dihydrofolate + NADH + H+ (R00936, EC 1.5.1.3). Catalysed by dihydrofolate reductase: dyr (SPN23F15880). Alternatively: Tetrahydrofolate + NADP+ <=> Dihydrofolate + NADPH + H+ (R00939, EC 1.5.1.3). Catalysed by dihydrofolate reductase: dyr.

Reaction sequence 29 (genes listed for only part of it)
(1) beta-D-Glucose 6-phosphate <=> D-Glucono-1,5-lactone 6-phosphate. Reaction R02736 (zwf), as in step 1 of reaction sequence 13. Alternatively: Reaction R10907 (zwf), as in step 1 of reaction sequence 13.
(2) D-Glucono-1,5-lactone 6-phosphate <=> 6-Phospho-D-gluconate. Reaction R02035 (SPN23F14700), as in step 2 of reaction sequence 13.
(3) 6-Phospho-D-gluconate <=> D-Ribulose 5-phosphate. Reaction R01528 (gnd), as in step 3 of reaction sequence 13. Alternatively: Reaction R10221 (gnd), as in step 3 of reaction sequence 13.
(4) D-Ribulose 5-phosphate <=> D-Xylulose 5-phosphate (R01529, EC 5.1.3.1). Catalysed by ribulose-phosphate 3-epimerase: rpe (SPN23F20030).
(5) From the product of step 3: D-Ribulose 5-phosphate <=> D-Ribose 5-phosphate. D-Ribose 5-phosphate <=> D-Ribulose 5-phosphate (R01056, EC 5.3.1.6). Catalysed by ribose 5-phosphate isomerase A: rpiA (SPN23F07490).
(6) D-Ribose 5-phosphate + D-Xylulose 5-phosphate <=> Sedoheptulose 7-phosphate + D-Glyceraldehyde 3-phosphate. Sedoheptulose 7-phosphate + D-Glyceraldehyde 3-phosphate <=> D-Ribose 5-phosphate + D-Xylulose 5-phosphate (R01641, EC 2.2.1.1). Catalysed by transketolase: tkt (SPN23F20510), SPN23F21590, SPN23F21600.
(7) Sedoheptulose 7-phosphate + D-Glyceraldehyde 3-phosphate <=> D-Erythrose 4-phosphate + D-Fructose 6-phosphate. Reaction R08575. No gene is listed for this step.
(8) D-Erythrose 4-phosphate + D-Xylulose 5-phosphate <=> D-Fructose 6-phosphate + D-Glyceraldehyde 3-phosphate. D-Fructose 6-phosphate + D-Glyceraldehyde 3-phosphate <=> D-Erythrose 4-phosphate + D-Xylulose 5-phosphate (R01067, EC 2.2.1.1). Catalysed by transketolase: tkt, SPN23F21590, SPN23F21600.
(9) D-Fructose 6-phosphate <=> alpha-D-Glucose 6-phosphate. Reaction R13199 (pgi), as in step 2 of reaction sequence 4.
(10) alpha-D-Glucose 6-phosphate <=> beta-D-Glucose 6-phosphate (R02739, EC 5.3.1.9). Catalysed by glucose-6-phosphate isomerase: pgi.

Reaction sequence 30 (genes listed for only part of it)
(1) L-Aspartate <=> 4-Phospho-L-aspartate. Reaction R00480 (SPN23F03890), as in step 1 of reaction sequence 6.
(2) 4-Phospho-L-aspartate <=> L-Aspartate 4-semialdehyde. Reaction R02291 (asd), as in step 2 of reaction sequence 6.
(3) L-Aspartate 4-semialdehyde <=> (2S,4S)-4-Hydroxy-2,3,4,5-tetrahydrodipicolinate. L-Aspartate 4-semialdehyde + Pyruvate <=> (2S,4S)-4-Hydroxy-2,3,4,5-tetrahydrodipicolinate + H2O (R10147, EC 4.3.3.7). Catalysed by 4-hydroxy-tetrahydrodipicolinate synthase: dapA (SPN23F09390).
(4) (2S,4S)-4-Hydroxy-2,3,4,5-tetrahydrodipicolinate <=> 2,3,4,5-Tetrahydrodipicolinate. 2,3,4,5-Tetrahydrodipicolinate + NAD+ + H2O <=> (2S,4S)-4-Hydroxy-2,3,4,5-tetrahydrodipicolinate + NADH + H+ (R04198, EC 1.17.1.8). Catalysed by 4-hydroxy-tetrahydrodipicolinate reductase: dapB (SPN23F15220). Alternatively: 2,3,4,5-Tetrahydrodipicolinate + NADP+ + H2O <=> (2S,4S)-4-Hydroxy-2,3,4,5-tetrahydrodipicolinate + NADPH + H+ (R04199, EC 1.17.1.8). Catalysed by 4-hydroxy-tetrahydrodipicolinate reductase: dapB.
(5) 2,3,4,5-Tetrahydrodipicolinate <=> N-Acetyl-L-2-amino-6-oxopimelate. Reaction R04364. No gene is listed for this step.
(6) N-Acetyl-L-2-amino-6-oxopimelate <=> N6-Acetyl-LL-2,6-diaminoheptanedioate. N6-Acetyl-LL-2,6-diaminoheptanedioate + 2-Oxoglutarate <=> N-Acetyl-L-2-amino-6-oxopimelate + L-Glutamate (R04467, EC 2.6.1.-). Catalysed by aminotransferase: SPN23F00530.
(7) N6-Acetyl-LL-2,6-diaminoheptanedioate <=> LL-2,6-Diaminoheptanedioate. N6-Acetyl-LL-2,6-diaminoheptanedioate + H2O <=> Acetate + LL-2,6-Diaminoheptanedioate (R02733, EC 3.5.1.47). Catalysed by N-acetyldiaminopimelate deacetylase: SPN23F21200.
(8) LL-2,6-Diaminoheptanedioate <=> meso-2,6-Diaminoheptanedioate. Reaction R02735. No gene is listed for this step.
(9) meso-2,6-Diaminoheptanedioate <=> L-Lysine. meso-2,6-Diaminoheptanedioate <=> L-Lysine + CO2 (R00451, EC 4.1.1.20). Catalysed by diaminopimelate decarboxylase: SPN23F19980.

Reaction sequence 31 (genes listed for only part of it)
(1) L-Aspartate <=> 4-Phospho-L-aspartate. Reaction R00480 (SPN23F03890), as in step 1 of reaction sequence 6.
(2) 4-Phospho-L-aspartate <=> L-Aspartate 4-semialdehyde. Reaction R02291 (asd), as in step 2 of reaction sequence 6.
(3) L-Aspartate 4-semialdehyde <=> (2S,4S)-4-Hydroxy-2,3,4,5-tetrahydrodipicolinate. Reaction R10147 (dapA), as in step 3 of reaction sequence 30.
(4) (2S,4S)-4-Hydroxy-2,3,4,5-tetrahydrodipicolinate <=> 2,3,4,5-Tetrahydrodipicolinate. Reaction R04198 (dapB), as in step 4 of reaction sequence 30. Alternatively: Reaction R04199 (dapB), as in step 4 of reaction sequence 30.
(5) 2,3,4,5-Tetrahydrodipicolinate <=> N-Succinyl-2-L-amino-6-oxoheptanedioate. Succinyl-CoA + 2,3,4,5-Tetrahydrodipicolinate + H2O <=> CoA + N-Succinyl-2-L-amino-6-oxoheptanedioate (R04365, EC 2.3.1.117). Catalysed by 2,3,4,5-tetrahydropyridine-2,6-dicarboxylate N-succinyltransferase: SPN23F21210.
(6) N-Succinyl-2-L-amino-6-oxoheptanedioate <=> N-Succinyl-LL-2,6-diaminoheptanedioate. Reaction R04475. No gene is listed for this step.
(7) N-Succinyl-LL-2,6-diaminoheptanedioate <=> LL-2,6-Diaminoheptanedioate. N-Succinyl-LL-2,6-diaminoheptanedioate + H2O <=> Succinate + LL-2,6-Diaminoheptanedioate (R02734, EC 3.5.1.18). Catalysed by succinyl-diaminopimelate desuccinylase: SPN23F01590.
(8) LL-2,6-Diaminoheptanedioate <=> meso-2,6-Diaminoheptanedioate. Reaction R02735. No gene is listed for this step.
(9) meso-2,6-Diaminoheptanedioate <=> L-Lysine. Reaction R00451 (SPN23F19980), as in step 9 of reaction sequence 30.

Reaction sequence 32
(1) L-Glutamine <=> Carbamoyl phosphate. 2 ATP + L-Glutamine + HCO3- + H2O <=> 2 ADP + Orthophosphate + L-Glutamate + Carbamoyl phosphate (R00575, EC 6.3.5.5). Catalysed by carbamoyl-phosphate synthase large subunit: carB (SPN23F11690); carbamoyl-phosphate synthase small subunit: carA (SPN23F11700).
(2) Carbamoyl phosphate <=> N-Carbamoyl-L-aspartate. Carbamoyl phosphate + L-Aspartate <=> Orthophosphate + N-Carbamoyl-L-aspartate (R01397, EC 2.1.3.2). Catalysed by aspartate carbamoyltransferase catalytic subunit: pyrB (SPN23F11710).
(3) N-Carbamoyl-L-aspartate <=> (S)-Dihydroorotate. (S)-Dihydroorotate + H2O <=> N-Carbamoyl-L-aspartate (R01993, EC 3.5.2.3). Catalysed by dihydroorotase: pyrC (SPN23F10700).
(4) (S)-Dihydroorotate <=> Orotate. (S)-Dihydroorotate + Fumarate <=> Orotate + Succinate (R01867, EC 1.3.98.1). Catalysed by dihydroorotate dehydrogenase (fumarate): pyrD (SPN23F06860). Alternatively: (S)-Dihydroorotate + NAD+ <=> Orotate + H+ + NADH (R01869, EC 1.3.1.14). Catalysed by dihydroorotate dehydrogenase electron transfer subunit: pyrK (SPN23F08880); dihydroorotate dehydrogenase (NAD+) catalytic subunit: pyrD (SPN23F08890).
(5) Orotate + 5-Phospho-alpha-D-ribose 1-diphosphate <=> Orotidine 5'-phosphate. Orotidine 5'-phosphate + Diphosphate <=> Orotate + 5-Phospho-alpha-D-ribose 1-diphosphate (R01870, EC 2.4.2.10). Catalysed by orotate phosphoribosyltransferase: pyrE (SPN23F06260).
(6) Orotidine 5'-phosphate <=> UMP. Orotidine 5'-phosphate <=> UMP + CO2 (R00965, EC 4.1.1.23). Catalysed by orotidine-5'-phosphate decarboxylase: pyrF (SPN23F06250).

Reaction sequence 33 (genes listed for only part of it)
(1) Phosphoenolpyruvate + D-Erythrose 4-phosphate <=> 2-Dehydro-3-deoxy-D-arabino-heptonate 7-phosphate. Phosphoenolpyruvate + D-Erythrose 4-phosphate + H2O <=> 2-Dehydro-3-deoxy-D-arabino-heptonate 7-phosphate + Orthophosphate (R01826, EC 2.5.1.54). Catalysed by 3-deoxy-7-phosphoheptulonate synthase: aroF (SPN23F16990), aroF1 (SPN23F17000).
(2) 2-Dehydro-3-deoxy-D-arabino-heptonate 7-phosphate <=> 3-Dehydroquinate. 2-Dehydro-3-deoxy-D-arabino-heptonate 7-phosphate <=> 3-Dehydroquinate + Orthophosphate (R03083, EC 4.2.3.4). Catalysed by 3-dehydroquinate synthase: aroB (SPN23F13410).
(3) 3-Dehydroquinate <=> 3-Dehydroshikimate. 3-Dehydroquinate <=> 3-Dehydroshikimate + H2O (R03084, EC 4.2.1.10). Catalysed by 3-dehydroquinate dehydratase I: aroD (SPN23F13430).
(4) 3-Dehydroshikimate <=> Shikimate. Reaction R02413. No gene is listed for this step.
(5) Shikimate <=> Shikimate 3-phosphate. ATP + Shikimate <=> ADP + Shikimate 3-phosphate (R02412, EC 2.7.1.71). Catalysed by shikimate kinase: aroK (SPN23F13360).
(6) Shikimate 3-phosphate <=> 5-O-(1-Carboxyvinyl)-3-phosphoshikimate. Phosphoenolpyruvate + Shikimate 3-phosphate <=> Orthophosphate + 5-O-(1-Carboxyvinyl)-3-phosphoshikimate (R03460, EC 2.5.1.19). Catalysed by 3-phosphoshikimate 1-carboxyvinyltransferase: aroA (SPN23F13370).
(7) 5-O-(1-Carboxyvinyl)-3-phosphoshikimate <=> Chorismate. 5-O-(1-Carboxyvinyl)-3-phosphoshikimate <=> Chorismate + Orthophosphate (R01714, EC 4.2.3.5). Catalysed by chorismate synthase: aroF (SPN23F13400).

Reaction sequence 34 (genes listed for only part of it)
(1) Malonyl-[acyl-carrier protein] <=> Malonyl-[acp] methyl ester. Reaction R09543. No gene is listed for this step.
(2) Malonyl-[acp] methyl ester <=> 3-Ketoglutaryl-[acp] methyl ester. Malonyl-[acp] methyl ester + Malonyl-[acyl-carrier protein] <=> 3-Ketoglutaryl-[acp] methyl ester + CO2 + Acyl-carrier protein (R10115, EC 2.3.1.179). Catalysed by 3-oxoacyl-[acyl-carrier-protein] synthase II: fabF.
(3) 3-Ketoglutaryl-[acp] methyl ester <=> 3-Hydroxyglutaryl-[acp] methyl ester. 3-Ketoglutaryl-[acp] methyl ester + NADPH + H+ <=> 3-Hydroxyglutaryl-[acp] methyl ester + NADP+ (R10116, EC 1.1.1.100). Catalysed by 3-oxoacyl-[acyl-carrier protein] reductase: fabG, SPN23F07200.
(4) 3-Hydroxyglutaryl-[acp] methyl ester <=> Enoylglutaryl-[acp] methyl ester. 3-Hydroxyglutaryl-[acp] methyl ester <=> Enoylglutaryl-[acp] methyl ester + H2O (R10117, EC 4.2.1.59). Catalysed by 3-hydroxyacyl-[acyl-carrier-protein] dehydratase: fabZ.
(5) Enoylglutaryl-[acp] methyl ester <=> Glutaryl-[acp] methyl ester. Reaction R10118. No gene is listed for this step.
(6) Glutaryl-[acp] methyl ester <=> 3-Ketopimeloyl-[acp] methyl ester. Glutaryl-[acp] methyl ester + Malonyl-[acyl-carrier protein] <=> 3-Ketopimeloyl-[acp] methyl ester + CO2 + Acyl-carrier protein (R10119, EC 2.3.1.179). Catalysed by 3-oxoacyl-[acyl-carrier-protein] synthase II: fabF.
(7) 3-Ketopimeloyl-[acp] methyl ester <=> 3-Hydroxypimeloyl-[acp] methyl ester. 3-Ketopimeloyl-[acp] methyl ester + NADPH + H+ <=> 3-Hydroxypimeloyl-[acp] methyl ester + NADP+ (R10120, EC 1.1.1.100). Catalysed by 3-oxoacyl-[acyl-carrier protein] reductase: fabG, SPN23F07200.
(8) 3-Hydroxypimeloyl-[acp] methyl ester <=> Enoylpimeloyl-[acp] methyl ester. 3-Hydroxypimeloyl-[acp] methyl ester <=> Enoylpimeloyl-[acp] methyl ester + H2O (R10121, EC 4.2.1.59). Catalysed by 3-hydroxyacyl-[acyl-carrier-protein] dehydratase: fabZ.
(9) Enoylpimeloyl-[acp] methyl ester <=> Pimeloyl-[acyl-carrier protein] methyl ester. Reaction R10122. No gene is listed for this step.
(10) Pimeloyl-[acyl-carrier protein] methyl ester <=> Pimeloyl-[acyl-carrier protein]. Reaction R09725. No gene is listed for this step.

Reaction sequence 35 (genes listed for only part of it)
(1) Acetyl-CoA <=> Acetoacetyl-CoA. Reaction R00238. No gene is listed for this step.
(2) Acetoacetyl-CoA + Acetyl-CoA <=> (S)-3-Hydroxy-3-methylglutaryl-CoA. (S)-3-Hydroxy-3-methylglutaryl-CoA + CoA <=> Acetyl-CoA + H2O + Acetoacetyl-CoA (R01978, EC 2.3.3.10). Catalysed by hydroxymethylglutaryl-CoA synthase: mvaS (SPN23F17280).
(3) (S)-3-Hydroxy-3-methylglutaryl-CoA <=> (R)-Mevalonate. Reaction R02082. No gene is listed for this step.
(4) (R)-Mevalonate <=> (R)-5-Phosphomevalonate. ATP + (R)-Mevalonate <=> ADP + (R)-5-Phosphomevalonate (R02245, EC 2.7.1.36). Catalysed by mevalonate kinase: mvaK1 (SPN23F03530).
(5) (R)-5-Phosphomevalonate <=> (R)-5-Diphosphomevalonate. ATP + (R)-5-Phosphomevalonate <=> ADP + (R)-5-Diphosphomevalonate (R03245, EC 2.7.4.2). Catalysed by phosphomevalonate kinase: mvaK2 (SPN23F03550).
(6) (R)-5-Diphosphomevalonate <=> Isopentenyl diphosphate. ATP + (R)-5-Diphosphomevalonate <=> ADP + Orthophosphate + Isopentenyl diphosphate + CO2 (R01121, EC 4.1.1.33). Catalysed by diphosphomevalonate decarboxylase: mvaD (SPN23F03540).
(7) Isopentenyl diphosphate <=> Dimethylallyl diphosphate (R01123, EC 5.3.3.2). Catalysed by isopentenyl-diphosphate Delta-isomerase: fni (SPN23F03560).

Reaction sequence 36 (genes listed for only part of it)
(1) Ascorbate <=> L-Ascorbate 6-phosphate. Protein N(pi)-phospho-L-histidine + Ascorbate <=> Protein histidine + L-Ascorbate 6-phosphate (R07671, EC 2.7.1.194). Catalysed by ascorbate PTS system EIIA or EIIAB component: SPN23F20580; ascorbate PTS system EIIB component: SPN23F20590, SPN23F21620; ascorbate PTS system EIIC component: SPN23F20600, SPN23F21610.
(2) L-Ascorbate 6-phosphate <=> 3-Dehydro-L-gulonate 6-phosphate. L-Ascorbate 6-phosphate + H2O <=> 3-Dehydro-L-gulonate 6-phosphate (R07677, EC 3.1.1.-). Catalysed by L-ascorbate 6-phosphate lactonase: SPN23F20520.
(3) 3-Dehydro-L-gulonate 6-phosphate <=> L-Xylulose 5-phosphate. 3-Dehydro-L-gulonate 6-phosphate + H+ <=> L-Xylulose 5-phosphate + CO2 (R07125, EC 4.1.1.85). Catalysed by 3-dehydro-L-gulonate-6-phosphate decarboxylase: SPN23F20570.
(4) L-Xylulose 5-phosphate <=> L-Ribulose 5-phosphate. Reaction R03244. No gene is listed for this step.
(5) L-Ribulose 5-phosphate <=> D-Xylulose 5-phosphate (R05850, EC 5.1.3.4). Catalysed by L-ribulose-5-phosphate 4-epimerase: SPN23F20540.

Reaction sequence 37 (genes listed for only part of it)
(1) D-Gluconic acid <=> 2-Dehydro-3-deoxy-D-gluconate. Reaction R01538. No gene is listed for this step.
(2) 2-Dehydro-3-deoxy-D-gluconate <=> 2-Dehydro-3-deoxy-6-phospho-D-gluconate. ATP + 2-Dehydro-3-deoxy-D-gluconate <=> ADP + 2-Dehydro-3-deoxy-6-phospho-D-gluconate (R01541, EC 2.7.1.45). Catalysed by 2-dehydro-3-deoxygluconokinase: SPN23F02920.
(3) 2-Dehydro-3-deoxy-6-phospho-D-gluconate <=> D-Glyceraldehyde 3-phosphate + Pyruvate (R05605, EC 4.1.2.14). Catalysed by 2-dehydro-3-deoxyphosphogluconate aldolase / (4S)-4-hydroxy-2-oxoglutarate aldolase: kgdA (SPN23F02910).
(4) D-Glyceraldehyde 3-phosphate <=> 3-Phospho-D-glyceroyl phosphate. Reaction R01061 (plr), as in step 6 of reaction sequence 4.
(5) 3-Phospho-D-glyceroyl phosphate <=> 3-Phospho-D-glycerate. Reaction R01512 (pgk), as in step 7 of reaction sequence 4.

Reaction sequence 38 (genes listed for only part of it)
(1) L-Aspartate <=> Iminoaspartate. Reaction R00481 or R07410 or R07407. No gene is listed for this step.
(2) Iminoaspartate <=> Quinolinate. Reaction R04292. No gene is listed for this step.
(3) Quinolinate <=> Nicotinate D-ribonucleotide. Nicotinate D-ribonucleotide + Diphosphate + CO2 <=> Quinolinate + 5-Phospho-alpha-D-ribose 1-diphosphate (R03348, EC 2.4.2.19). Catalysed by nicotinate-nucleotide pyrophosphorylase (carboxylating): nadC (SPN23F20370).
(4) Nicotinate D-ribonucleotide <=> Deamino-NAD+. ATP + Nicotinate D-ribonucleotide <=> Diphosphate + Deamino-NAD+ (R03005, EC 2.7.7.18). Catalysed by nicotinate-nucleotide adenylyltransferase: SPN23F17540.
(5) Deamino-NAD+ <=> NAD+. ATP + Deamino-NAD+ + Ammonia <=> AMP + Diphosphate + NAD+ (R00189, EC 6.3.1.5). Catalysed by NAD+ synthase: nadE (SPN23F13840).

Reaction sequence 39 (genes listed for only part of it)
(1) L-Methionine <=> S-Adenosyl-L-methionine. Orthophosphate + Diphosphate + S-Adenosyl-L-methionine <=> ATP + L-Methionine + H2O (R00177, EC 2.5.1.6). Catalysed by S-adenosylmethionine synthetase: metK (SPN23F06840).
(2) S-Adenosyl-L-methionine <=> S-Adenosyl-L-homocysteine. Reaction R10404. No gene is listed for this step.
(3) S-Adenosyl-L-homocysteine <=> S-Ribosyl-L-homocysteine. S-Adenosyl-L-homocysteine + H2O <=> S-Ribosyl-L-homocysteine + Adenine (R00194, EC 3.2.2.9). Catalysed by adenosylhomocysteine nucleosidase: mtnN (SPN23F09160).
(4) S-Ribosyl-L-homocysteine <=> L-Homocysteine. S-Ribosyl-L-homocysteine <=> (S)-4,5-Dihydroxypentane-2,3-dione + L-Homocysteine (R01291, EC 4.4.1.21). Catalysed by S-ribosylhomocysteine lyase: luxS (SPN23F03130).
(5) L-Homocysteine <=> L-Cystathionine. Reaction R10305. No gene is listed for this step.
(6) L-Cystathionine <=> L-Cysteine. Reaction R01001. No gene is listed for this step.

Reaction sequence 40 (genes listed for only part of it)
(1) Ammonia <=> L-Glutamine. ATP + L-Glutamate + Ammonia <=> ADP + Orthophosphate + L-Glutamine (R00253, EC 6.3.1.2). Catalysed by glutamine synthetase: glnA (SPN23F04560).
(2) L-Glutamine <=> Carbamoyl phosphate. Reaction R00575 (carB, carA), as in step 1 of reaction sequence 32.
(3) Carbamoyl phosphate <=> L-Citrulline. Carbamoyl phosphate + L-Ornithine <=> Orthophosphate + L-Citrulline (R01398, EC 2.1.3.3). Catalysed by ornithine carbamoyltransferase: arcB (SPN23F21810).
(4) L-Citrulline <=> N-(L-Arginino)succinate. Reaction R01954. No gene is listed for this step.
(5) N-(L-Arginino)succinate <=> L-Arginine. Reaction R01086. No gene is listed for this step.
(6) L-Arginine <=> CO2 + Ammonia. Reaction R13308. No gene is listed for this step.

Reaction sequence 41 (genes listed for only part of it)
(1) Chorismate <=> Prephenate (R01715, EC 5.4.99.5). Catalysed by chorismate mutase: SPN23F11900.
(2) Prephenate <=> Phenylpyruvate. Prephenate <=> Phenylpyruvate + H2O + CO2 (R01373, EC 4.2.1.51). Catalysed by prephenate dehydratase: pheA (SPN23F13350).
(3) Phenylpyruvate <=> L-Phenylalanine. Reaction R00694. No gene is listed for this step.

Reaction sequence 42 (genes listed for only part of it)
(1) L-Arginine <=> Agmatine. L-Arginine <=> Agmatine + CO2 (R00566, EC 4.1.1.19). Catalysed by arginine decarboxylase: speA (SPN23F08390).
(2) Agmatine <=> Putrescine. Reaction R01157. No gene is listed for this step.
(3) New starting compound: S-Adenosyl-L-methionine <=> S-Adenosylmethioninamine. Reaction R00178. No gene is listed for this step.
(4) S-Adenosylmethioninamine + Putrescine <=> Spermidine. S-Adenosylmethioninamine + Putrescine <=> 5'-Methylthioadenosine + Spermidine (R01920, EC 2.5.1.16). Catalysed by spermidine synthase: speE (SPN23F08420).

Further reactions
- 3-Oxopropanoate <=> 3-Hydroxypropanoate. 3-Hydroxypropanoate + NADP+ <=> 3-Oxopropanoate + NADPH + H+ (R09289, EC 1.1.1.-). Catalysed by 3-hydroxy acid dehydrogenase / malonic semialdehyde reductase: SPN23F19330.
- Catechol <=> 2-Hydroxymuconate semialdehyde. Catechol + Oxygen <=> 2-Hydroxymuconate semialdehyde (R00816, EC 1.13.11.2). Catalysed by catechol 2,3-dioxygenase: SPN23F00820.
- 2-Hydroxymuconate <=> gamma-Oxalocrotonate (R03966, EC 5.3.2.6). Catalysed by 4-oxalocrotonate tautomerase: SPN23F09410.
- Acetaldehyde <=> Acetyl-CoA. Acetaldehyde + CoA + NAD+ <=> Acetyl-CoA + NADH + H+ (R00228, EC 1.2.1.10). Catalysed by acetaldehyde dehydrogenase / alcohol dehydrogenase: adhE (SPN23F20460).
- 4-Methylcatechol <=> 2-Hydroxy-5-methyl-cis,cis-muconic semialdehyde. 4-Methylcatechol + Oxygen <=> 2-Hydroxy-5-methyl-cis,cis-muconic semialdehyde (R05295, EC 1.13.11.2). Catalysed by catechol 2,3-dioxygenase: SPN23F00820.
- 2-Hydroxy-5-methyl-cis,cis-muconate <=> 2-Oxo-5-methyl-cis-muconate (R05389, EC 5.3.2.6). Catalysed by 4-oxalocrotonate tautomerase: SPN23F09410.
- Phosphoenolpyruvate <=> Oxaloacetate. Orthophosphate + Oxaloacetate <=> H2O + Phosphoenolpyruvate + CO2 (R00345, EC 4.1.1.31). Catalysed by phosphoenolpyruvate carboxylase: ppc (SPN23F09890).
- 2-Oxoglutarate <=> L-Glutamate. L-Glutamate + NADP+ + H2O <=> 2-Oxoglutarate + Ammonia + NADPH + H+ (R00248, EC 1.4.1.4). Catalysed by glutamate dehydrogenase (NADP+): gdh (SPN23F11970).
- D-Erythrose 4-phosphate + Glycerone phosphate <=> Sedoheptulose 1,7-bisphosphate. Sedoheptulose 1,7-bisphosphate <=> Glycerone phosphate + D-Erythrose 4-phosphate (R01829, EC 4.1.2.13). Catalysed by fructose-bisphosphate aldolase, class II: fba.
- 5'-Methylthioadenosine <=> 5-Methylthio-D-ribose. 5'-Methylthioadenosine + H2O <=> Adenine + 5-Methylthio-D-ribose (R01401, EC 3.2.2.9). Catalysed by adenosylhomocysteine nucleosidase: mtnN.
- CTP + D-Ribitol 5-phosphate <=> CDP-ribitol. CTP + D-Ribitol 5-phosphate <=> Diphosphate + CDP-ribitol (R02921, EC 2.7.7.40). Catalysed by D-ribitol-5-phosphate cytidylyltransferase: SPN23F11650.
- D-Glycerate <=> 2-Phospho-D-glycerate. D-Glycerate + ATP <=> 2-Phospho-D-glycerate + ADP (R08572, EC 2.7.1.165). Catalysed by glycerate 2-kinase: SPN23F10470.
- L-Glutamate <=> L-Glutamyl-tRNA(Glu). tRNA(Glu) + L-Glutamate + ATP <=> L-Glutamyl-tRNA(Glu) + Diphosphate + AMP (R05578, EC 6.1.1.24). Catalysed by nondiscriminating glutamyl-tRNA synthetase: gltX (SPN23F20940).
- Protoporphyrin <=> Heme. Protoporphyrin + Fe2+ <=> Heme + 2 H+ (R00310, EC 4.98.1.1). Catalysed by protoporphyrin/coproporphyrin ferrochelatase: hemH (SPN23F09340).
- 2-Phosphoglycolate <=> Glycolate. 2-Phosphoglycolate + H2O <=> Glycolate + Orthophosphate (R01334, EC 3.1.3.18). Catalysed by phosphoglycolate phosphatase: SPN23F01170.
- Glycine <=> Ammonia. Glycine + Tetrahydrofolate + NAD+ <=> 5,10-Methylenetetrahydrofolate + Ammonia + CO2 + NADH + H+ (R01221, EC 1.4.1.27). Catalysed by dihydrolipoyl dehydrogenase: acoL (SPN23F10650).
- Uridine <=> alpha-D-Ribose 1-phosphate. Uridine + Orthophosphate <=> Uracil + alpha-D-Ribose 1-phosphate (R01876, EC 2.4.2.2). Catalysed by pyrimidine-nucleoside phosphorylase: deoA (SPN23F07630).
- Guanosine <=> alpha-D-Ribose 1-phosphate. Guanosine + Orthophosphate <=> Guanine + alpha-D-Ribose 1-phosphate (R02147, EC 2.4.2.1). Catalysed by purine-nucleoside phosphorylase: punA (SPN23F07520); purine-nucleoside phosphorylase: deoD (SPN23F07570).
- D-Ribulose 1-phosphate <=> Glycerone phosphate. D-Ribulose 1-phosphate <=> Glycerone phosphate + Glycolaldehyde (R12696, EC 4.1.2.17). Catalysed by L-fuculose-phosphate aldolase: fucA (SPN23F21980).
- Adenylyl-[sulfur-carrier protein] <=> Thiocarboxy-[sulfur-carrier protein]. [Enzyme]-S-sulfanylcysteine + Adenylyl-[sulfur-carrier protein] + Reduced acceptor <=> AMP + Thiocarboxy-[sulfur-carrier protein] + [Enzyme]-cysteine + Acceptor (R07461, EC 2.8.1.4). Catalysed by tRNA uracil 4-sulfurtransferase: thiI (SPN23F08040).
- 4-Amino-5-hydroxymethyl-2-methylpyrimidine diphosphate + 2-(2-Carboxy-4-methylthiazol-5-yl)ethyl phosphate <=> Thiamin monophosphate. 4-Amino-5-hydroxymethyl-2-methylpyrimidine diphosphate + 2-(2-Carboxy-4-methylthiazol-5-yl)ethyl phosphate <=> Thiamin monophosphate + Diphosphate + CO2 (R10712, EC 2.5.1.3). Catalysed by thiamine-phosphate pyrophosphorylase: thiE.
- UDP-glucose <=> UDP-glucuronate. UDP-glucose + H2O + 2 NAD+ <=> UDP-glucuronate + 2 NADH + 2 H+ (R00286, EC 1.1.1.22). Catalysed by UDPglucose 6-dehydrogenase: ugd (SPN23F01500).
- Coproporphyrin III <=> Fe-coproporphyrin III. Fe-coproporphyrin III + 2 H+ <=> Coproporphyrin III + Fe2+ (R11329, EC 4.99.1.9). Catalysed by protoporphyrin/coproporphyrin ferrochelatase: hemH.
- L-Leucine <=> 4-Methyl-2-oxopentanoate. L-Leucine + 2-Oxoglutarate <=> 4-Methyl-2-oxopentanoate + L-Glutamate (R01090, EC 2.6.1.42). Catalysed by branched-chain amino acid aminotransferase: SPN23F07770.

The pathway described above: Metabolic pathways - Streptococcus pneumoniae ATCC 700669 (serotype 23F ST81 lineage)
KEGG pathway sne01100
